Alternate Carbon, Ascorbate and Aldarate Metabolism in an organism or community that the file does not name
Subsystem of Mergem of iABA974 (mergem v1.1.0) (AzizBenA/iABA974_SoF1_GEM), a genome-scale metabolic model of an organism or community that the file does not name. It holds 4 reactions.
The model file names no subsystems; reactions are grouped by the subsystem or pathway that their identifiers have in BiGG, VMH, KEGG or MetaCyc, so a group may be only a fragment of its pathway.

reaction | equation | compartment | EC | gene rule | PMID
GALURDH: Galacturonate dehydrogenase | D-Galacturonate + H2O + NAD+ ⇌ D-Galactarate + 2 H+ + NADH | cytosol | - | - | -
GLCURDH: Glucoronate dehydrogenase | D-Glucuronate + H2O + NAD+ ⇌ D-Glucarate + 2 H+ + NADH | cytosol | 1.1.1.203 | - | -
5DH4DGLCD: 5 dehydro 4 deoxyglucarate dehydratase   decarboxylating | 5-Dehydro-4-deoxy-D-glucarate + H+ → 2 5 Dioxopentanoate + CO2 + H2O | cytosol | 4.2.1.41 | - | -
DOPDH: Ketoglutarate semialdehyde dehydrogenase | 2 5 Dioxopentanoate + H2O + NADP+ ⇌ 2-Oxoglutarate + 2 H+ + NADPH | cytosol | 1.2.1.26, 1.2.1.3 | - | -